Model Exported from COBRA Toolbox (emilpaulitz/PCM): Porphyrin metabolism
Organism: an organism or community that the file does not name
5 reactions and 10 genes.

reaction | equation | compartment | EC | gene rule | PMID
R00311: protoheme,NADPH---hemoprotein reductase:oxygen oxidoreductase (alpha-methene-oxidizing, hydroxylating) | 3 O2, oxygen + 5 H+, proton + 3 [Reduced NADPH---hemoprotein reductase] + Heme -> 3 H2O, water + 3 [Oxidized NADPH---hemoprotein reductase] + Fe2+ + CO + Biliverdin | chloroplast | 1.14.14.18 | At1g58300 or At1g69720 or At2g26670 | -
R03678: (3Z)-phytochromobilin:ferredoxin oxidoreductase | 4 H+, proton + 2 Reduced ferredoxin + Biliverdin -> 2 Oxidized ferredoxin + (3Z)-Phytochromobilin | chloroplast | 1.3.7.4 | At3g09150 | -
R11579: protoheme,reduced ferredoxin:oxygen oxidoreductase (alpha-methene-oxidizing, hydroxylating) | 3 O2, oxygen + 8 H+, proton + 6 Reduced ferredoxin + Heme -> 3 H2O, water + 6 Oxidized ferredoxin + Fe2+ + CO + Biliverdin | chloroplast | 1.14.15.20 | A0ABD1G529 or A0ABD1G539 or A0ABD1G567 | -
R08921: pheophorbide-a,ferredoxin:oxygen oxidoreductase (biladiene-forming) | O2, oxygen + 2 H+, proton + 2 Reduced ferredoxin + Pheophorbide a -> 2 Oxidized ferredoxin + Red chlorophyll catabolite | chloroplast | 1.14.15.17 | At3g44880 | -
R06895: coproporphyrinogen-III:S-adenosyl-L-methionine oxidoreductase(decarboxylating) | 2 S-Adenosylmethionine + Coproporphyrinogen_III -> 2 CO2, carbon dioxide + 2 L-Methionine + Protoporphyrinogen_IX + 2 5'-Deoxyadenosine | chloroplast | 1.3.98.3 | Potri.015G090400 or Potri.012G092900 | -

Genes: At1g58300, At1g69720, At2g26670, A0ABD1G529, A0ABD1G539, A0ABD1G567, At3g44880, At3g09150, Potri.015G090400, Potri.012G092900